# Flagellar assembly - Rhizobium etli CFN 42
KEGG pathway ret02040
Organism: Rhizobium etli CFN 42 (Prokaryotes > Bacteria > Alphaproteobacteria > Rhizobium)
Genes are placed on KEGG's reference pathway by orthology. The organism may not use every step.
Class: Cellular Processes > Cell motility

Genes
  fliE (RHE_CH00660): flagellar hook-basal body protein [K02408]
  fliF (RHE_CH00646): flagellar M-ring protein [K02409]
  fliG (RHE_CH00651): flagellar motor switch protein [K02410]
  fliI (RHE_CH00656): H(+)-transporting ATP synthase, flagellum-specific protein [K02412; EC 7.4.2.8]
  fliL (RHE_CH00666): flagellar biosynthesis transmembrane protein [K02415]
  fliM (RHE_CH00653): flagellar C-ring protein [K02416]
  fliN (RHE_CH00652): flagellar motor switch protein [K02417]
  fliP (RHE_CH00667): flagellar biosynthesis transmembrane protein [K02419]
  fliQ (RHE_CH00685): flagellar biosynthesis transmembrane protein [K02420]
  fliR (RHE_CH00687): flagellar byosinthesis transmembrane protein [K02421]
  flhA (RHE_CH00686): flagellar biosynthesis transmembrane protein [K02400]
  flhB (RHE_CH00650): flagellar biosynthesis transmembrane protein [K02401]
  flgA (RHE_CH00662): flagellar basal-body rod protein [K02386]
  flgB (RHE_CH00658): flagellar basal-body rod protein [K02387]
  flgC (RHE_CH00659): flagellar basal-body rod protein [K02388]
  flgD (RHE_CH00684): flagellar basal-body rod protein [K02389]
  flgEf (RHE_PF00171): flagellar hook protein [K02390]
  flgEch (RHE_CH00679): flagellar hook protein [K02390]
  flgF (RHE_CH00655): flagellar basal-body rod protein [K02391]
  flgG (RHE_CH00661): flagellar basal-body rod protein [K02392]
  flgH (RHE_CH00665): flagellar L-ring protein [K02393]
  flgI (RHE_CH00663): flagellar basal-body P-ring protein [K02394]
  RHE_CH00689: hypothetical conserved protein [K02395]
  flgKch (RHE_CH00680): flagellar hook-associated protein [K02396]
  flgKf (RHE_PF00172): flagellar hook-associated protein [K02396]
  flgLch (RHE_CH00681): flagellar hook-assosiated protein [K02397]
  flgLf (RHE_PF00173): flagellar hook-associated protein [K02397]
  flaCch5 (RHE_CH02811): flagellin C protein [K02406]
  flaCe (RHE_PE00392): flagellin C protein [K02406]
  flaCch3 (RHE_CH00671): flagellin C protein [K02406]
  flaCch4 (RHE_CH00672): flagellin C protein [K02406]
  flaCch1 (RHE_CH00669): flagellin C protein [K02406]
  flaCch2 (RHE_CH00670): flagellin C protein [K02406]
  motA (RHE_CH00654): chemotaxis motility protein [K02556]
  RHE_CH03512: probable outer membrane protein [K02557]
  motB (RHE_CH00674): chemotaxis motility protein [K02557]
  motC (RHE_CH00675): chemotaxis motility protein [K10564]
  motD (RHE_CH00676): chemotaxis motility protein [K10565]
  RHE_CH04006: probable amino acid ABC transporter, substrate-binding protein [K02424]
  sigA (RHE_CH02950): RNA polymerase sigma factor protein (sigma-70) [K03086]
  rpoNch (RHE_CH00404): RNA polymerase sigma factor protein (sigma-54) [K03092]
  RHE_PD00218: RNA polymerase sigma factor protein (sigma-54) [K03092]
